# Biosynthesis of cofactors - Nonlabens sp. MIC269
KEGG pathway nom01240
Organism: Nonlabens sp. MIC269 (Prokaryotes > Bacteria > Bacteroidota > Nonlabens)
Projected from a reference pathway through KEGG orthologs, so not all of it need apply to this organism.
Class: Pathway map

Heme biosynthesis, plants and bacteria, glutamate => heme (module M00121, complete in this genome):
1. L-Glutamate => L-Glutamyl-tRNA(Glu). tRNA(Glu) + L-Glutamate + ATP <=> L-Glutamyl-tRNA(Glu) + Diphosphate + AMP (R05578, EC 6.1.1.17). Catalysed by glutamyl-tRNA synthetase: AAT17_07535.
2. L-Glutamyl-tRNA(Glu) => (S)-4-Amino-5-oxopentanoate. L-Glutamyl-tRNA(Glu) + NADPH + H+ <=> (S)-4-Amino-5-oxopentanoate + tRNA(Glu) + NADP+ (R04109, EC 1.2.1.70). Catalysed by glutamyl-tRNA reductase: AAT17_08435.
3. (S)-4-Amino-5-oxopentanoate => 5-Aminolevulinate. 5-Aminolevulinate <=> (S)-4-Amino-5-oxopentanoate (R02272, EC 5.4.3.8). Catalysed by glutamate-1-semialdehyde 2,1-aminomutase: AAT17_10600.
4. 5-Aminolevulinate => Porphobilinogen. 2 5-Aminolevulinate <=> Porphobilinogen + 2 H2O (R00036, EC 4.2.1.24). Catalysed by porphobilinogen synthase: AAT17_07175.
5. Porphobilinogen => Hydroxymethylbilane. 4 Porphobilinogen + H2O <=> Hydroxymethylbilane + 4 Ammonia (R00084, EC 2.5.1.61). Catalysed by hydroxymethylbilane synthase: AAT17_08430.
6. Hydroxymethylbilane => Uroporphyrinogen III. Hydroxymethylbilane <=> Uroporphyrinogen III + H2O (R03165, EC 4.2.1.75). Catalysed by uroporphyrinogen-III synthase: AAT17_06065.
7. Uroporphyrinogen III => Coproporphyrinogen III. Uroporphyrinogen III <=> Coproporphyrinogen III + 4 CO2 (R03197, EC 4.1.1.37). Catalysed by uroporphyrinogen decarboxylase: hemE (AAT17_07720).
8. Coproporphyrinogen III => Protoporphyrinogen IX. Coproporphyrinogen III + Oxygen <=> Protoporphyrinogen IX + 2 CO2 + 2 H2O (R03220, EC 1.3.3.3). Catalysed by coproporphyrinogen III oxidase: AAT17_07710. Alternatively: Coproporphyrinogen III + 2 S-Adenosyl-L-methionine <=> Protoporphyrinogen IX + 2 CO2 + 2 L-Methionine + 2 5'-Deoxyadenosine (R06895, EC 1.3.98.3). Catalysed by oxygen-independent coproporphyrinogen III oxidase: AAT17_11360.
9. Protoporphyrinogen IX => Protoporphyrin. Protoporphyrinogen IX + 3 Acceptor <=> Protoporphyrin + 3 Reduced acceptor (R12605, EC 1.3.99.-). Catalysed by protoporphyrinogen IX oxidase: AAT17_11015.
10. Protoporphyrin => Heme. Protoporphyrin + Fe2+ <=> Heme + 2 H+ (R00310, EC 4.98.1.1). Catalysed by protoporphyrin/coproporphyrin ferrochelatase: AAT17_06515.

NAD biosynthesis, tryptophan => quinolinate => NAD (module M00912, complete in this genome):
1. L-Tryptophan => L-Formylkynurenine. L-Tryptophan + Oxygen <=> L-Formylkynurenine (R00678, EC 1.13.11.11). Catalysed by tryptophan 2,3-dioxygenase: AAT17_05935.
2. L-Formylkynurenine => L-Kynurenine. L-Formylkynurenine + H2O <=> Formate + L-Kynurenine (R01959, EC 3.5.1.9). Catalysed by arylformamidase: AAT17_08145.
3. L-Kynurenine => 3-Hydroxy-L-kynurenine. L-Kynurenine + Oxygen + NADPH + H+ <=> 3-Hydroxy-L-kynurenine + NADP+ + H2O (R01960, EC 1.14.13.9). Catalysed by kynurenine 3-monooxygenase: AAT17_05190.
4. 3-Hydroxy-L-kynurenine => 3-Hydroxyanthranilate. 3-Hydroxy-L-kynurenine + H2O <=> 3-Hydroxyanthranilate + L-Alanine (R02668, EC 3.7.1.3). Catalysed by kynureninase: AAT17_05185.
5. 3-Hydroxyanthranilate => 2-Amino-3-carboxymuconate semialdehyde. 3-Hydroxyanthranilate + Oxygen <=> 2-Amino-3-carboxymuconate semialdehyde (R02665, EC 1.13.11.6). Catalysed by 3-hydroxyanthranilate 3,4-dioxygenase: AAT17_08425.
6. 2-Amino-3-carboxymuconate semialdehyde => Quinolinate. Quinolinate + H2O <=> 2-Amino-3-carboxymuconate semialdehyde (R04293). Non-enzymatic.
7. Quinolinate => Nicotinate D-ribonucleotide. Nicotinate D-ribonucleotide + Diphosphate + CO2 <=> Quinolinate + 5-Phospho-alpha-D-ribose 1-diphosphate (R03348, EC 2.4.2.19). Catalysed by nicotinate-nucleotide pyrophosphorylase (carboxylating): AAT17_00785.
8. Nicotinate D-ribonucleotide => Deamino-NAD+. ATP + Nicotinate D-ribonucleotide <=> Diphosphate + Deamino-NAD+ (R03005, EC 2.7.7.18). Catalysed by nicotinate-nucleotide adenylyltransferase: AAT17_07745.
9. Deamino-NAD+ => NAD+. ATP + Deamino-NAD+ + Ammonia <=> AMP + Diphosphate + NAD+ (R00189, EC 6.3.1.5). Catalysed by NAD+ synthase: AAT17_04940.

Pyrimidine ribonucleotide biosynthesis, UMP => UDP/UTP,CDP/CTP (module M00052, complete in this genome):
1. UMP <=> UDP. ATP + UMP <=> ADP + UDP (R00158, EC 2.7.4.22). Catalysed by uridylate kinase: pyrH (AAT17_05645).
2. UDP <=> UTP. ATP + UDP <=> ADP + UTP (R00156, EC 2.7.4.6). Catalysed by nucleoside-diphosphate kinase: AAT17_02085.
3. UTP => CTP. ATP + UTP + Ammonia <=> ADP + Orthophosphate + CTP (R00571, EC 6.3.4.2). Catalysed by CTP synthase: AAT17_03220. Alternatively: ATP + UTP + L-Glutamine + H2O <=> ADP + Orthophosphate + CTP + L-Glutamate (R00573, EC 6.3.4.2). Catalysed by CTP synthase: AAT17_03220.
4. CTP <=> CDP. ATP + CDP <=> ADP + CTP (R00570, EC 2.7.4.6). Catalysed by nucleoside-diphosphate kinase: AAT17_02085.

Coenzyme A biosynthesis, pantothenate => CoA (module M00120, complete in this genome):
1. Pantothenate => D-4'-Phosphopantothenate. ATP + Pantothenate <=> ADP + D-4'-Phosphopantothenate (R03018, EC 2.7.1.33). Catalysed by type III pantothenate kinase: AAT17_09220.
2. D-4'-Phosphopantothenate => (R)-4'-Phosphopantothenoyl-L-cysteine. CTP + D-4'-Phosphopantothenate + L-Cysteine <=> CMP + Diphosphate + (R)-4'-Phosphopantothenoyl-L-cysteine (R04231, EC 6.3.2.5). Catalysed by phosphopantothenoylcysteine decarboxylase / phosphopantothenate---cysteine ligase: AAT17_11785.
3. (R)-4'-Phosphopantothenoyl-L-cysteine => Pantetheine 4'-phosphate. (R)-4'-Phosphopantothenoyl-L-cysteine <=> Pantetheine 4'-phosphate + CO2 (R03269, EC 4.1.1.36). Catalysed by phosphopantothenoylcysteine decarboxylase / phosphopantothenate---cysteine ligase: AAT17_11785.
4. Pantetheine 4'-phosphate => Dephospho-CoA. ATP + Pantetheine 4'-phosphate <=> Diphosphate + Dephospho-CoA (R03035, EC 2.7.7.3). Catalysed by pantetheine-phosphate adenylyltransferase: AAT17_04125.
5. Dephospho-CoA => CoA. ATP + Dephospho-CoA <=> ADP + CoA (R00130, EC 2.7.1.24). Catalysed by dephospho-CoA kinase: AAT17_11825.

Biotin biosynthesis, pimeloyl-ACP/CoA => biotin (module M00123, complete in this genome):
1. Pimeloyl-[acyl-carrier protein] => 8-Amino-7-oxononanoate. Pimeloyl-[acyl-carrier protein] + L-Alanine <=> 8-Amino-7-oxononanoate + Acyl-carrier protein + CO2 (R10124, EC 2.3.1.47). Catalysed by 8-amino-7-oxononanoate synthase: AAT17_07140.
2. New starting compound: Pimeloyl-CoA => 8-Amino-7-oxononanoate. Pimeloyl-CoA + L-Alanine <=> 8-Amino-7-oxononanoate + CoA + CO2 (R03210, EC 2.3.1.47). Catalysed by 8-amino-7-oxononanoate synthase: AAT17_07140.
3. 8-Amino-7-oxononanoate => 7,8-Diaminononanoate. S-Adenosyl-L-methionine + 8-Amino-7-oxononanoate <=> S-Adenosyl-4-methylthio-2-oxobutanoate + 7,8-Diaminononanoate (R03231, EC 2.6.1.62). Catalysed by adenosylmethionine---8-amino-7-oxononanoate aminotransferase: AAT17_07155.
4. 7,8-Diaminononanoate => Dethiobiotin. ATP + 7,8-Diaminononanoate + CO2 <=> ADP + Orthophosphate + Dethiobiotin (R03182, EC 6.3.3.3). Catalysed by dethiobiotin synthetase: AAT17_07150.
5. Dethiobiotin => Biotin. Dethiobiotin + Sulfur donor + 2 S-Adenosyl-L-methionine + 2 e- + 2 H+ <=> Biotin + 2 L-Methionine + 2 5'-Deoxyadenosine (R01078, EC 2.8.1.6). Catalysed by biotin synthase: AAT17_07165.

Adenine ribonucleotide biosynthesis, IMP => ADP,ATP (module M00049, complete in this genome):
1. IMP => N6-(1,2-Dicarboxyethyl)-AMP. GTP + IMP + L-Aspartate <=> GDP + Orthophosphate + N6-(1,2-Dicarboxyethyl)-AMP (R01135, EC 6.3.4.4). Catalysed by adenylosuccinate synthase: AAT17_00560.
2. N6-(1,2-Dicarboxyethyl)-AMP => AMP. N6-(1,2-Dicarboxyethyl)-AMP <=> Fumarate + AMP (R01083, EC 4.3.2.2). Catalysed by adenylosuccinate lyase: AAT17_11105.
3. AMP => ADP. ATP + AMP <=> 2 ADP (R00127, EC 2.7.4.3). Catalysed by adenylate kinase: AAT17_05625.
4. ADP => ATP. ATP + NDP <=> ADP + Nucleoside triphosphate (R00331, EC 2.7.4.6). Catalysed by nucleoside-diphosphate kinase: AAT17_02085.

Lipoic acid biosynthesis, plants and bacteria, octanoyl-ACP => dihydrolipoyl-E2/H (module M00881, complete in this genome):
1. Octanoyl-[acp] => [Lipoyl-carrier protein E2]-N6-octanoyl-L-lysine. Octanoyl-[acp] + Lipoyl-carrier protein E2 <=> [Lipoyl-carrier protein E2]-N6-octanoyl-L-lysine + Acyl-carrier protein (R12427, EC 2.3.1.181). Catalysed by lipoyl(octanoyl) transferase: AAT17_10625.
2. [Lipoyl-carrier protein E2]-N6-octanoyl-L-lysine => Enzyme N6-(dihydrolipoyl)lysine. [Lipoyl-carrier protein E2]-N6-octanoyl-L-lysine + [Fe-S] cluster scaffold protein carrying a [4Fe-4S]2+ cluster + 2 S-Adenosyl-L-methionine + 2 Reduced [2Fe-2S] ferredoxin + 8 H+ <=> Enzyme N6-(dihydrolipoyl)lysine + [Fe-S] cluster scaffold protein + 2 Hydrogen sulfide + 4 Fe2+ + 2 L-Methionine + 2 5'-Deoxyadenosine + 2 Oxidized [2Fe-2S] ferredoxin (R12423, EC 2.8.1.8). Catalysed by lipoyl synthase: AAT17_04225.
3. From the substrate of step 1: Octanoyl-[acp] => [Glycine cleavage system H]-N6-octanoyl-L-lysine. Octanoyl-[acp] + Glycine cleavage system H <=> [Glycine cleavage system H]-N6-octanoyl-L-lysine + Acyl-carrier protein (R12428, EC 2.3.1.181). Catalysed by lipoyl(octanoyl) transferase: AAT17_10625.
4. [Glycine cleavage system H]-N6-octanoyl-L-lysine => Dihydrolipoylprotein. [Glycine cleavage system H]-N6-octanoyl-L-lysine + [Fe-S] cluster scaffold protein carrying a [4Fe-4S]2+ cluster + 2 S-Adenosyl-L-methionine + 2 Reduced [2Fe-2S] ferredoxin + 8 H+ <=> Dihydrolipoylprotein + [Fe-S] cluster scaffold protein + 2 Hydrogen sulfide + 4 Fe2+ + 2 L-Methionine + 2 5'-Deoxyadenosine + 2 Oxidized [2Fe-2S] ferredoxin (R12424, EC 2.8.1.8). Catalysed by lipoyl synthase: AAT17_04225.

Riboflavin biosynthesis, plants and bacteria, GTP => riboflavin/FMN/FAD (module M00125, partly present):
1. GTP => 2,5-Diamino-6-(5-phospho-D-ribosylamino)pyrimidin-4(3H)-one. GTP + 4 H2O <=> Formate + 2,5-Diamino-6-(5-phospho-D-ribosylamino)pyrimidin-4(3H)-one + 2 Orthophosphate (R00425, EC 3.5.4.25). Catalysed by 3,4-dihydroxy 2-butanone 4-phosphate synthase / GTP cyclohydrolase II: AAT17_01810.
2. 2,5-Diamino-6-(5-phospho-D-ribosylamino)pyrimidin-4(3H)-one => 5-Amino-6-(5'-phosphoribosylamino)uracil. 2,5-Diamino-6-(5-phospho-D-ribosylamino)pyrimidin-4(3H)-one + H2O <=> 5-Amino-6-(5'-phosphoribosylamino)uracil + Ammonia (R03459, EC 3.5.4.26). Catalysed by diaminohydroxyphosphoribosylaminopyrimidine deaminase / 5-amino-6-(5-phosphoribosylamino)uracil reductase: AAT17_03510.
3. 5-Amino-6-(5'-phosphoribosylamino)uracil => 5-Amino-6-(5'-phospho-D-ribitylamino)uracil. 5-Amino-6-(5'-phospho-D-ribitylamino)uracil + NADP+ <=> 5-Amino-6-(5'-phosphoribosylamino)uracil + NADPH + H+ (R03458, EC 1.1.1.193). Catalysed by diaminohydroxyphosphoribosylaminopyrimidine deaminase / 5-amino-6-(5-phosphoribosylamino)uracil reductase: AAT17_03510.
4. 5-Amino-6-(5'-phospho-D-ribitylamino)uracil => 5-Amino-6-(1-D-ribitylamino)uracil. Reaction R07280. No gene is listed for this step.
5. New starting compound: D-Ribulose 5-phosphate => L-3,4-Dihydroxybutan-2-one 4-phosphate. D-Ribulose 5-phosphate <=> L-3,4-Dihydroxybutan-2-one 4-phosphate + Formate (R07281, EC 4.1.99.12). Catalysed by 3,4-dihydroxy 2-butanone 4-phosphate synthase / GTP cyclohydrolase II: AAT17_01810.
6. 5-Amino-6-(1-D-ribitylamino)uracil + L-3,4-Dihydroxybutan-2-one 4-phosphate => 6,7-Dimethyl-8-(D-ribityl)lumazine. 5-Amino-6-(1-D-ribitylamino)uracil + L-3,4-Dihydroxybutan-2-one 4-phosphate <=> 6,7-Dimethyl-8-(D-ribityl)lumazine + 2 H2O + Orthophosphate (R04457, EC 2.5.1.78). Catalysed by 6,7-dimethyl-8-ribityllumazine synthase: AAT17_02455.
7. 6,7-Dimethyl-8-(D-ribityl)lumazine => Riboflavin. 2 6,7-Dimethyl-8-(D-ribityl)lumazine <=> Riboflavin + 5-Amino-6-(1-D-ribitylamino)uracil (R00066, EC 2.5.1.9). Catalysed by riboflavin synthase: AAT17_06790.
8. Riboflavin => FMN. ATP + Riboflavin <=> ADP + FMN (R00549, EC 2.7.1.26). Catalysed by riboflavin kinase / FMN adenylyltransferase: AAT17_05755.
9. FMN => FAD. ATP + FMN <=> Diphosphate + FAD (R00161, EC 2.7.7.2). Catalysed by riboflavin kinase / FMN adenylyltransferase: AAT17_05755.

Pimeloyl-ACP biosynthesis, BioC-BioH pathway, malonyl-ACP => pimeloyl-ACP (module M00572, partly present):
1. Malonyl-[acyl-carrier protein] => Malonyl-[acp] methyl ester. Reaction R09543. No gene is listed for this step.
2. Malonyl-[acp] methyl ester => 3-Ketoglutaryl-[acp] methyl ester. Malonyl-[acp] methyl ester + Malonyl-[acyl-carrier protein] <=> 3-Ketoglutaryl-[acp] methyl ester + CO2 + Acyl-carrier protein (R10115, EC 2.3.1.179, 2.3.1.41). Catalysed by 3-oxoacyl-[acyl-carrier-protein] synthase I: AAT17_00985; 3-oxoacyl-[acyl-carrier-protein] synthase II: AAT17_06705.
3. 3-Ketoglutaryl-[acp] methyl ester => 3-Hydroxyglutaryl-[acp] methyl ester. 3-Ketoglutaryl-[acp] methyl ester + NADPH + H+ <=> 3-Hydroxyglutaryl-[acp] methyl ester + NADP+ (R10116, EC 1.1.1.100). Catalysed by 3-oxoacyl-[acyl-carrier protein] reductase: AAT17_00130, AAT17_02795, AAT17_09485.
4. 3-Hydroxyglutaryl-[acp] methyl ester => Enoylglutaryl-[acp] methyl ester. 3-Hydroxyglutaryl-[acp] methyl ester <=> Enoylglutaryl-[acp] methyl ester + H2O (R10117, EC 4.2.1.59). Catalysed by 3-hydroxyacyl-[acyl-carrier-protein] dehydratase: AAT17_00995.
5. Enoylglutaryl-[acp] methyl ester => Glutaryl-[acp] methyl ester. Enoylglutaryl-[acp] methyl ester + NADPH + H+ <=> Glutaryl-[acp] methyl ester + NADP+ (R10118, EC 1.3.1.10). Catalysed by enoyl-[acyl-carrier protein] reductase I: AAT17_11800.
6. Glutaryl-[acp] methyl ester => 3-Ketopimeloyl-[acp] methyl ester. Glutaryl-[acp] methyl ester + Malonyl-[acyl-carrier protein] <=> 3-Ketopimeloyl-[acp] methyl ester + CO2 + Acyl-carrier protein (R10119, EC 2.3.1.179, 2.3.1.41). Catalysed by 3-oxoacyl-[acyl-carrier-protein] synthase I: AAT17_00985; 3-oxoacyl-[acyl-carrier-protein] synthase II: AAT17_06705.
7. 3-Ketopimeloyl-[acp] methyl ester => 3-Hydroxypimeloyl-[acp] methyl ester. 3-Ketopimeloyl-[acp] methyl ester + NADPH + H+ <=> 3-Hydroxypimeloyl-[acp] methyl ester + NADP+ (R10120, EC 1.1.1.100). Catalysed by 3-oxoacyl-[acyl-carrier protein] reductase: AAT17_00130, AAT17_02795, AAT17_09485.
8. 3-Hydroxypimeloyl-[acp] methyl ester => Enoylpimeloyl-[acp] methyl ester. 3-Hydroxypimeloyl-[acp] methyl ester <=> Enoylpimeloyl-[acp] methyl ester + H2O (R10121, EC 4.2.1.59). Catalysed by 3-hydroxyacyl-[acyl-carrier-protein] dehydratase: AAT17_00995.
9. Enoylpimeloyl-[acp] methyl ester => Pimeloyl-[acyl-carrier protein] methyl ester. Enoylpimeloyl-[acp] methyl ester + NADPH + H+ <=> Pimeloyl-[acyl-carrier protein] methyl ester + NADP+ (R10122, EC 1.3.1.10). Catalysed by enoyl-[acyl-carrier protein] reductase I: AAT17_11800.
10. Pimeloyl-[acyl-carrier protein] methyl ester => Pimeloyl-[acyl-carrier protein]. Reaction R09725. No gene is listed for this step.

Tetrahydrofolate biosynthesis, GTP => THF (module M00126, partly present):
1. GTP => Formamidopyrimidine nucleoside triphosphate. GTP + H2O <=> Formamidopyrimidine nucleoside triphosphate (R00428, EC 3.5.4.16). Catalysed by GTP cyclohydrolase IA: AAT17_05555, AAT17_09735.
2. Formamidopyrimidine nucleoside triphosphate => 2,5-Diaminopyrimidine nucleoside triphosphate. Formamidopyrimidine nucleoside triphosphate + H2O <=> 2,5-Diaminopyrimidine nucleoside triphosphate + Formate (R05046, EC 3.5.4.16). Catalysed by GTP cyclohydrolase IA: AAT17_05555, AAT17_09735.
3. 2,5-Diaminopyrimidine nucleoside triphosphate <=> 2,5-Diamino-6-(5'-triphosphoryl-3',4'-trihydroxy-2'-oxopentyl)-amino-4-oxopyrimidine (R05048, EC 3.5.4.16). Catalysed by GTP cyclohydrolase IA: AAT17_05555, AAT17_09735.
4. 2,5-Diamino-6-(5'-triphosphoryl-3',4'-trihydroxy-2'-oxopentyl)-amino-4-oxopyrimidine => 7,8-Dihydroneopterin 3'-triphosphate. 7,8-Dihydroneopterin 3'-triphosphate + H2O <=> 2,5-Diamino-6-(5'-triphosphoryl-3',4'-trihydroxy-2'-oxopentyl)-amino-4-oxopyrimidine (R04639, EC 3.5.4.16). Catalysed by GTP cyclohydrolase IA: AAT17_05555, AAT17_09735.
5. 7,8-Dihydroneopterin 3'-triphosphate => Dihydroneopterin phosphate. Reaction R04638. No gene is listed for this step.
6. Dihydroneopterin phosphate => 7,8-Dihydroneopterin. Reaction R04621. No gene is listed for this step.
- Alternative to steps 5-6: 7,8-Dihydroneopterin 3'-triphosphate => 7,8-Dihydroneopterin. 7,8-Dihydroneopterin 3'-triphosphate + 3 H2O <=> 7,8-Dihydroneopterin + 3 Orthophosphate (R04620, EC 3.1.3.1). Catalysed by alkaline phosphatase D: AAT17_06480.
7. 7,8-Dihydroneopterin => 6-(Hydroxymethyl)-7,8-dihydropterin. 7,8-Dihydroneopterin <=> Glycolaldehyde + 6-(Hydroxymethyl)-7,8-dihydropterin (R03504, EC 4.1.2.25). Catalysed by 7,8-dihydroneopterin aldolase/epimerase/oxygenase: AAT17_07500.
8. 6-(Hydroxymethyl)-7,8-dihydropterin => 6-Hydroxymethyl-7,8-dihydropterin diphosphate. Reaction R03503. No gene is listed for this step.
9. From the product of step 7: 6-(Hydroxymethyl)-7,8-dihydropterin => Dihydropteroate. 6-(Hydroxymethyl)-7,8-dihydropterin + 4-Aminobenzoate <=> Dihydropteroate + H2O (R03066, EC 2.5.1.15). Catalysed by dihydropteroate synthase: AAT17_09855.
10. From the product of step 8: 6-Hydroxymethyl-7,8-dihydropterin diphosphate => Dihydropteroate. 6-Hydroxymethyl-7,8-dihydropterin diphosphate + 4-Aminobenzoate <=> Diphosphate + Dihydropteroate (R03067, EC 2.5.1.15). Catalysed by dihydropteroate synthase: AAT17_09855.
11. Dihydropteroate => Dihydrofolate. ATP + Dihydropteroate + L-Glutamate <=> ADP + Orthophosphate + Dihydrofolate (R02237, EC 6.3.2.12, 6.3.2.17). Catalysed by dihydrofolate synthase / folylpolyglutamate synthase: AAT17_05055.
12. Dihydrofolate <=> Tetrahydrofolate. Tetrahydrofolate + NAD+ <=> Dihydrofolate + NADH + H+ (R00936, EC 1.5.1.3). Catalysed by dihydrofolate reductase: AAT17_06395. Alternatively: Tetrahydrofolate + NADP+ <=> Dihydrofolate + NADPH + H+ (R00939, EC 1.5.1.3). Catalysed by dihydrofolate reductase: AAT17_06395.

De novo pyrimidine biosynthesis, glutamine (+ PRPP) => UMP (module M00051, partly present):
1. L-Glutamine => Carbamoyl phosphate. 2 ATP + L-Glutamine + HCO3- + H2O <=> 2 ADP + Orthophosphate + L-Glutamate + Carbamoyl phosphate (R00575, EC 6.3.5.5). Catalysed by carbamoyl-phosphate synthase large subunit: AAT17_03000; carbamoyl-phosphate synthase small subunit: AAT17_03890.
2. Carbamoyl phosphate => N-Carbamoyl-L-aspartate. Carbamoyl phosphate + L-Aspartate <=> Orthophosphate + N-Carbamoyl-L-aspartate (R01397, EC 2.1.3.2). Catalysed by aspartate carbamoyltransferase catalytic subunit: AAT17_02165.
3. N-Carbamoyl-L-aspartate => (S)-Dihydroorotate. (S)-Dihydroorotate + H2O <=> N-Carbamoyl-L-aspartate (R01993, EC 3.5.2.3). Catalysed by dihydroorotase: AAT17_06080, AAT17_12795.
4. (S)-Dihydroorotate => Orotate. (S)-Dihydroorotate + Quinone <=> Orotate + Hydroquinone (R01868, EC 1.3.5.2). Catalysed by dihydroorotate dehydrogenase: AAT17_10300.
5. Orotate + 5-Phospho-alpha-D-ribose 1-diphosphate => Orotidine 5'-phosphate. Orotidine 5'-phosphate + Diphosphate <=> Orotate + 5-Phospho-alpha-D-ribose 1-diphosphate (R01870, EC 2.4.2.10). Catalysed by orotate phosphoribosyltransferase: AAT17_04145.
6. Orotidine 5'-phosphate => UMP. Orotidine 5'-phosphate <=> UMP + CO2 (R00965, EC 4.1.1.23). Catalysed by orotidine-5'-phosphate decarboxylase: AAT17_03765.

Menaquinone biosynthesis, chorismate (+ polyprenyl-PP) => menaquinol (module M00116, partly present):
1. Chorismate <=> Isochorismate. Reaction R01717. No gene is listed for this step.
2. Isochorismate => 2-Succinyl-5-enolpyruvyl-6-hydroxy-3-cyclohexene-1-carboxylate. Isochorismate + 2-Oxoglutarate <=> 2-Succinyl-5-enolpyruvyl-6-hydroxy-3-cyclohexene-1-carboxylate + CO2 (R08165, EC 2.2.1.9). Catalysed by 2-succinyl-5-enolpyruvyl-6-hydroxy-3-cyclohexene-1-carboxylate synthase: AAT17_12350.
3. 2-Succinyl-5-enolpyruvyl-6-hydroxy-3-cyclohexene-1-carboxylate => (1R,6R)-6-Hydroxy-2-succinylcyclohexa-2,4-diene-1-carboxylate. Reaction R08166. No gene is listed for this step.
4. (1R,6R)-6-Hydroxy-2-succinylcyclohexa-2,4-diene-1-carboxylate => 2-Succinylbenzoate. Reaction R04031. No gene is listed for this step.
5. 2-Succinylbenzoate => 2-Succinylbenzoyl-CoA. ATP + 2-Succinylbenzoate + CoA <=> AMP + Diphosphate + 2-Succinylbenzoyl-CoA (R04030, EC 6.2.1.26). Catalysed by o-succinylbenzoate---CoA ligase: AAT17_03560.
6. 2-Succinylbenzoyl-CoA => 1,4-Dihydroxy-2-naphthoyl-CoA. 2-Succinylbenzoyl-CoA <=> 1,4-Dihydroxy-2-naphthoyl-CoA + H2O (R07263, EC 4.1.3.36). Catalysed by naphthoate synthase: AAT17_12380.
7. 1,4-Dihydroxy-2-naphthoyl-CoA => 1,4-Dihydroxy-2-naphthoate. 1,4-Dihydroxy-2-naphthoyl-CoA + H2O <=> 1,4-Dihydroxy-2-naphthoate + CoA (R07262, EC 3.1.2.28). Catalysed by 1,4-dihydroxy-2-naphthoyl-CoA hydrolase: AAT17_12340.
8. 1,4-Dihydroxy-2-naphthoate + all-trans-Polyprenyl diphosphate => Demethylmenaquinol. all-trans-Polyprenyl diphosphate + 1,4-Dihydroxy-2-naphthoate <=> Demethylmenaquinol + Diphosphate + CO2 (R10757, EC 2.5.1.74). Catalysed by 1,4-dihydroxy-2-naphthoate polyprenyltransferase: AAT17_01760.
9. Demethylmenaquinol => Menaquinol. Demethylmenaquinol + S-Adenosyl-L-methionine <=> Menaquinol + S-Adenosyl-L-homocysteine (R09736, EC 2.1.1.163). Catalysed by demethylmenaquinone methyltransferase / 2-methoxy-6-polyprenyl-1,4-benzoquinol methylase: AAT17_05285.

Pantothenate biosynthesis, valine/L-aspartate => pantothenate (module M00119, partly present):
1. L-Valine <=> 3-Methyl-2-oxobutanoic acid. L-Valine + 2-Oxoglutarate <=> 3-Methyl-2-oxobutanoic acid + L-Glutamate (R01214, EC 2.6.1.42). Catalysed by branched-chain amino acid aminotransferase: AAT17_00850, AAT17_01640.
2. 3-Methyl-2-oxobutanoic acid => 2-Dehydropantoate. 5,10-Methylenetetrahydrofolate + 3-Methyl-2-oxobutanoic acid + H2O <=> Tetrahydrofolate + 2-Dehydropantoate (R01226, EC 2.1.2.11). Catalysed by 3-methyl-2-oxobutanoate hydroxymethyltransferase: AAT17_00150.
3. 2-Dehydropantoate => (R)-Pantoate. Reaction R02472. No gene is listed for this step.
4. New starting compound: L-Aspartate => beta-Alanine. L-Aspartate <=> beta-Alanine + CO2 (R00489, EC 4.1.1.11). Catalysed by aspartate 1-decarboxylase: AAT17_06870; tyrosine decarboxylase / aspartate 1-decarboxylase: AAT17_11255.
5. (R)-Pantoate + beta-Alanine => Pantothenate. ATP + (R)-Pantoate + beta-Alanine <=> AMP + Diphosphate + Pantothenate (R02473, EC 6.3.2.1). Catalysed by pantoate--beta-alanine ligase: AAT17_06875.

C1-unit interconversion, prokaryotes (module M00140, partly present):
1. Tetrahydrofolate => 5,10-Methylenetetrahydrofolate. 5,10-Methylenetetrahydrofolate + Glycine + H2O <=> Tetrahydrofolate + L-Serine (R00945, EC 2.1.2.1). Catalysed by glycine hydroxymethyltransferase: glyA (AAT17_03265).
2. 5,10-Methylenetetrahydrofolate <=> 5,10-Methenyltetrahydrofolate. 5,10-Methylenetetrahydrofolate + NADP+ <=> 5,10-Methenyltetrahydrofolate + NADPH (R01220, EC 1.5.1.5). Catalysed by methylenetetrahydrofolate dehydrogenase (NADP+) / methenyltetrahydrofolate cyclohydrolase: AAT17_11985.
3. 5,10-Methenyltetrahydrofolate <=> 10-Formyltetrahydrofolate. 5,10-Methenyltetrahydrofolate + H2O <=> 10-Formyltetrahydrofolate + H+ (R01655, EC 3.5.4.9). Catalysed by methylenetetrahydrofolate dehydrogenase (NADP+) / methenyltetrahydrofolate cyclohydrolase: AAT17_11985.
4. 10-Formyltetrahydrofolate => Tetrahydrofolate. Reaction R00943. No gene is listed for this step.

Thiamine biosynthesis, archaea, AIR (+ NAD+) => TMP/TPP (module M00896, partly present):
1. Glycine + NAD+ => ADP-5-ethyl-4-methylthiazole-2-carboxylate. Reaction R12026. No gene is listed for this step.
2. ADP-5-ethyl-4-methylthiazole-2-carboxylate => 2-(2-Carboxy-4-methylthiazol-5-yl)ethyl phosphate. Reaction R10711. No gene is listed for this step.
3. New starting compound: Aminoimidazole ribotide => 4-Amino-2-methyl-5-(phosphooxymethyl)pyrimidine. Reaction R03472. No gene is listed for this step.
4. 4-Amino-2-methyl-5-(phosphooxymethyl)pyrimidine => 4-Amino-5-hydroxymethyl-2-methylpyrimidine diphosphate. ATP + 4-Amino-2-methyl-5-(phosphooxymethyl)pyrimidine <=> ADP + 4-Amino-5-hydroxymethyl-2-methylpyrimidine diphosphate (R04509, EC 2.7.4.7). Catalysed by hydroxymethylpyrimidine/phosphomethylpyrimidine kinase: AAT17_11265.
5. 4-Amino-5-hydroxymethyl-2-methylpyrimidine diphosphate + 2-(2-Carboxy-4-methylthiazol-5-yl)ethyl phosphate => Thiamin monophosphate. 4-Amino-5-hydroxymethyl-2-methylpyrimidine diphosphate + 2-(2-Carboxy-4-methylthiazol-5-yl)ethyl phosphate <=> Thiamin monophosphate + Diphosphate + CO2 (R10712, EC 2.5.1.3). Catalysed by thiamine-phosphate pyrophosphorylase: AAT17_11275.
6. Thiamin monophosphate => Thiamin diphosphate. ATP + Thiamin monophosphate <=> ADP + Thiamin diphosphate (R00617, EC 2.7.4.16). Catalysed by thiamine-monophosphate kinase: AAT17_07050.

Further reactions:
- 2-Methoxy-6-all-trans-polyprenyl-1,4-benzoquinol => 5-Methoxy-2-methyl-3-(all-trans-polyprenyl)benzene-1,4-diol. S-Adenosyl-L-methionine + 2-Methoxy-6-all-trans-polyprenyl-1,4-benzoquinol <=> S-Adenosyl-L-homocysteine + 5-Methoxy-2-methyl-3-(all-trans-polyprenyl)benzene-1,4-diol (R09737, EC 2.1.1.201). Catalysed by demethylmenaquinone methyltransferase / 2-methoxy-6-polyprenyl-1,4-benzoquinol methylase: AAT17_05285.
- Cob(II)yrinate a,c diamide => Adenosyl cobyrinate a,c diamide. 2 ATP + 2 Cob(II)yrinate a,c diamide + [Reduced NADPH---hemoprotein reductase] <=> 2 Triphosphate + 2 Adenosyl cobyrinate a,c diamide + [Oxidized NADPH---hemoprotein reductase] (R12184, EC 2.5.1.17). Catalysed by cob(I)alamin adenosyltransferase: AAT17_03415.
- Coproporphyrin III => Fe-coproporphyrin III. Fe-coproporphyrin III + 2 H+ <=> Coproporphyrin III + Fe2+ (R11329, EC 4.99.1.9). Catalysed by protoporphyrin/coproporphyrin ferrochelatase: AAT17_06515.
- Glycine => Iminoglycine. Glycine + Oxygen <=> Iminoglycine + Hydrogen peroxide (R07463, EC 1.4.3.19). Catalysed by glycine oxidase: AAT17_11550.
- D-Fructose 6-phosphate => D-Mannose 6-phosphate. D-Mannose 6-phosphate <=> D-Fructose 6-phosphate (R00772, EC 5.3.1.8). Catalysed by mannose-6-phosphate isomerase: AAT17_09670.
- UDP-glucose => UDP-glucuronate. UDP-glucose + H2O + 2 NAD+ <=> UDP-glucuronate + 2 NADH + 2 H+ (R00286, EC 1.1.1.22). Catalysed by UDPglucose 6-dehydrogenase: AAT17_01980.
- D-Glucuronate => L-Gulonate. L-Gulonate + NADP+ <=> D-Glucuronate + NADPH + H+ (R01481, EC 1.1.1.2). Catalysed by alcohol dehydrogenase (NADP+): AAT17_10255.
- 2-Oxo-3-hydroxy-4-phosphobutanoate <=> O-Phospho-4-hydroxy-L-threonine. O-Phospho-4-hydroxy-L-threonine + 2-Oxoglutarate <=> 2-Oxo-3-hydroxy-4-phosphobutanoate + L-Glutamate (R05085, EC 2.6.1.52). Catalysed by phosphoserine aminotransferase: AAT17_01470.
- 3-Amino-2-oxopropyl phosphate => Pyridoxine phosphate. 3-Amino-2-oxopropyl phosphate + 1-Deoxy-D-xylulose 5-phosphate <=> Pyridoxine phosphate + Orthophosphate + 2 H2O (R05838, EC 2.6.99.2). Catalysed by pyridoxine 5-phosphate synthase: AAT17_08525.
- Pyridoxine phosphate => Pyridoxal phosphate. Pyridoxine phosphate + Oxygen <=> Hydrogen peroxide + Pyridoxal phosphate (R00278, EC 1.4.3.5). Catalysed by pyridoxamine 5'-phosphate oxidase: AAT17_03525, AAT17_11030, AAT17_12650.
- L-Tyrosine => Tyramine. L-Tyrosine <=> Tyramine + CO2 (R00736, EC 4.1.1.25). Catalysed by tyrosine decarboxylase / aspartate 1-decarboxylase: AAT17_11255.
- 3-Aminopropanal => beta-Alanine. 3-Aminopropanal + NAD+ + H2O <=> beta-Alanine + NADH + H+ (R00904, EC 1.2.1.3). Catalysed by aldehyde dehydrogenase (NAD+): AAT17_00485, AAT17_04780.
- 8-Amino-7-(carboxyamino)nonanoate => Dethiobiotin. 8-Amino-7-(carboxyamino)nonanoate + ATP <=> Dethiobiotin + ADP + Orthophosphate (R12934, EC 6.3.3.3). Catalysed by dethiobiotin synthetase: AAT17_07150.
- gamma-L-Glutamyl-L-cysteine => Glutathione. ATP + gamma-L-Glutamyl-L-cysteine + Glycine <=> ADP + Orthophosphate + Glutathione (R00497, EC 6.3.2.3). Catalysed by glutathione synthase: AAT17_00915.
- Chorismate => 4-Amino-4-deoxychorismate. Chorismate + L-Glutamine <=> 4-Amino-4-deoxychorismate + L-Glutamate (R01716, EC 2.6.1.85). Catalysed by para-aminobenzoate synthetase component I: AAT17_02000.
- Heme => Heme O. Heme + H2O + trans,trans-Farnesyl diphosphate <=> Heme O + Diphosphate (R07411, EC 2.5.1.141). Catalysed by heme o synthase: AAT17_08220.
- Heme O => Heme A. Heme O + H2O + 2 Acceptor <=> Heme A + 2 Reduced acceptor (R07412, EC 1.17.99.9). Catalysed by heme a synthase: AAT17_02495.
- GTP => 7,8-Dihydroneopterin 3'-triphosphate. GTP + H2O <=> 7,8-Dihydroneopterin 3'-triphosphate + Formate (R00424, EC 3.5.4.16). Catalysed by GTP cyclohydrolase IA: AAT17_05555, AAT17_09735.
- 7,8-Dihydroneopterin 3'-triphosphate => 6-Pyruvoyltetrahydropterin. 7,8-Dihydroneopterin 3'-triphosphate <=> 6-Pyruvoyltetrahydropterin + Triphosphate (R04286, EC 4.2.3.12). Catalysed by 6-pyruvoyltetrahydropterin/6-carboxytetrahydropterin synthase: AAT17_07135, AAT17_09665.
- 4-Methyl-5-(2-phosphooxyethyl)thiazole + 4-Amino-5-hydroxymethyl-2-methylpyrimidine diphosphate => Thiamin monophosphate. 4-Amino-5-hydroxymethyl-2-methylpyrimidine diphosphate + 4-Methyl-5-(2-phosphooxyethyl)thiazole <=> Diphosphate + Thiamin monophosphate (R03223, EC 2.5.1.3). Catalysed by thiamine-phosphate pyrophosphorylase: AAT17_11275.
- NAD+ => NADP+. ATP + NAD+ <=> ADP + NADP+ (R00104, EC 2.7.1.23). Catalysed by NAD+ kinase: ppnK (AAT17_08535).
- Dihydrofolate <=> Folate. Dihydrofolate + NAD+ <=> Folate + NADH + H+ (R02235, EC 1.5.1.3). Catalysed by dihydrofolate reductase: AAT17_06395.
- Folate => Tetrahydrofolate. Tetrahydrofolate + 2 NAD+ <=> Folate + 2 NADH + 2 H+ (R00937, EC 1.5.1.3). Catalysed by dihydrofolate reductase: AAT17_06395.
- Tetrahydrofolate <=> THF-L-glutamate. ATP + Tetrahydrofolate + L-Glutamate <=> ADP + Orthophosphate + THF-L-glutamate (R00942, EC 6.3.2.17). Catalysed by dihydrofolate synthase / folylpolyglutamate synthase: AAT17_05055.
- Folate => Tetrahydrofolate. Tetrahydrofolate + 2 NADP+ <=> Folate + 2 NADPH + 2 H+ (R00940, EC 1.5.1.3). Catalysed by dihydrofolate reductase: AAT17_06395.
- Dihydrofolate <=> Folate. Dihydrofolate + NADP+ <=> Folate + NADPH + H+ (R02236, EC 1.5.1.3). Catalysed by dihydrofolate reductase: AAT17_06395.
- Thiamine => 5-(2-Hydroxyethyl)-4-methylthiazole + 4-Amino-5-hydroxymethyl-2-methylpyrimidine. Thiamine + H2O <=> 4-Amino-5-hydroxymethyl-2-methylpyrimidine + 5-(2-Hydroxyethyl)-4-methylthiazole + H+ (R02133, EC 3.5.99.2). Catalysed by thiaminase (transcriptional activator TenA): AAT17_11270.
- 4-Amino-5-hydroxymethyl-2-methylpyrimidine => 4-Amino-2-methyl-5-(phosphooxymethyl)pyrimidine. ATP + 4-Amino-5-hydroxymethyl-2-methylpyrimidine <=> ADP + 4-Amino-2-methyl-5-(phosphooxymethyl)pyrimidine (R03471, EC 2.7.1.49). Catalysed by hydroxymethylpyrimidine/phosphomethylpyrimidine kinase: AAT17_11265.
- 5-(2-Hydroxyethyl)-4-methylthiazole => 4-Methyl-5-(2-phosphooxyethyl)thiazole. ATP + 5-(2-Hydroxyethyl)-4-methylthiazole <=> ADP + 4-Methyl-5-(2-phosphooxyethyl)thiazole (R04448, EC 2.7.1.50). Catalysed by hydroxyethylthiazole kinase: AAT17_11280.
- Enzyme N6-(dihydrolipoyl)lysine <=> Enzyme N6-(lipoyl)lysine. Enzyme N6-(dihydrolipoyl)lysine + NAD+ <=> Enzyme N6-(lipoyl)lysine + NADH + H+ (R07618, EC 1.8.1.4). Catalysed by dihydrolipoyl dehydrogenase: AAT17_02005, AAT17_10295.
- L-Methionine => S-Adenosyl-L-methionine. Orthophosphate + Diphosphate + S-Adenosyl-L-methionine <=> ATP + L-Methionine + H2O (R00177, EC 2.5.1.6). Catalysed by S-adenosylmethionine synthetase: AAT17_05400.
- Cob(I)alamin => Cobamide coenzyme. ATP + Cob(I)alamin <=> Triphosphate + Cobamide coenzyme (R01492, EC 2.5.1.17). Catalysed by cob(I)alamin adenosyltransferase: AAT17_03415.
- 3-(4-Hydroxyphenyl)pyruvate => Homogentisate. 3-(4-Hydroxyphenyl)pyruvate + Oxygen <=> Homogentisate + CO2 (R02521, EC 1.13.11.27). Catalysed by 4-hydroxyphenylpyruvate dioxygenase: AAT17_05925.
- L-Cysteine => [Enzyme]-S-sulfanylcysteine. [Enzyme]-cysteine + L-Cysteine <=> [Enzyme]-S-sulfanylcysteine + L-Alanine (R07460, EC 2.8.1.7). Catalysed by cysteine desulfurase: AAT17_10225.
- 7,8-Dihydrobiopterin => Tetrahydrobiopterin. Tetrahydrobiopterin + NADP+ <=> 7,8-Dihydrobiopterin + NADPH + H+ (R11765, EC 1.5.1.3). Catalysed by dihydrofolate reductase: AAT17_06395.
- THF-polyglutamate <=> THF-polyglutamate. ATP + THF-polyglutamate(n) + L-Glutamate <=> ADP + Orthophosphate + THF-polyglutamate(n+1) (R04241, EC 6.3.2.17). Catalysed by dihydrofolate synthase / folylpolyglutamate synthase: AAT17_05055.

Modules complete in this genome:
- Adenine ribonucleotide biosynthesis, IMP => ADP,ATP (M00049)
- Pyrimidine ribonucleotide biosynthesis, UMP => UDP/UTP,CDP/CTP (M00052)
- Coenzyme A biosynthesis, pantothenate => CoA (M00120)
- Heme biosynthesis, plants and bacteria, glutamate => heme (M00121)
- Biotin biosynthesis, pimeloyl-ACP/CoA => biotin (M00123)
- Lipoic acid biosynthesis, plants and bacteria, octanoyl-ACP => dihydrolipoyl-E2/H (M00881)
- NAD biosynthesis, tryptophan => quinolinate => NAD (M00912)
